A KEGG organism pathway
Organism: Listeria monocytogenes La111 (serotype 1/2a) (Prokaryotes > Bacteria > Bacilli > Listeria)
Projected from a reference pathway through KEGG orthologs, so not all of it need apply to this organism.

Genes
* BN418_0266: Serine acetyltransferase [K00640; EC 2.3.1.30]
* BN418_1165: Probable undecaprenyl-phosphate N-acetylglucosaminyl 1-phosphate transferase [K02851; EC 2.7.8.33, 2.7.8.35]
* BN418_2979: Probable undecaprenyl-phosphate N-acetylglucosaminyl 1-phosphate transferase [K02851; EC 2.7.8.33, 2.7.8.35]

This pathway is Exopolysaccharide biosynthesis - Listeria monocytogenes La111 (serotype 1/2a).
KEGG pathway lmoe00543
Class: Metabolism > Glycan biosynthesis and metabolism
